One subsystem of Andres (Talon-Jost/SynCom), a genome-scale metabolic model of an organism or community that the file does not name: 6 reactions and 6 genes.

- UDP-N-acetylglucosamine + HMA → UDP-3-O-(beta-hydroxymyristoyl)-N-acetylglucosamine + ACP in the cytosol. (R)-3-Hydroxytetradecanoly-[acyl-carrier-protein]:UDP-N-acetyl-glucosamine 3-O-(3-hydroxytetradecanoyl)transferase (EC 2.3.1.129), encoded by gnl_DSMZ_unitig_0_quiver_consensus_1338174_1338947.
- H2O + UDP-3-O-(beta-hydroxymyristoyl)-N-acetylglucosamine ⇌ Acetate + UDP-3-O-(beta-hydroxymyristoyl)-D-glucosamine in the cytosol. UDP-3-O-[(3R)-3-hydroxymyristoyl]-N-acetylglucosamine amidohydrolase (EC 3.5.1.108), encoded by gnl_DSMZ_unitig_0_quiver_consensus_5823687_5822779.
- UDP-3-O-(beta-hydroxymyristoyl)-D-glucosamine + HMA → H+ + UDP-2,3-bis(3-hydroxytetradecanoyl)glucosamine + ACP in the cytosol. (3R)-3-hydroxymyristoyl-[acyl-carrier protein]:UDP-3-O-[(3R)-3-hydroxymyristoyl]-alpha-D-glucosamine N-acetyltransferase (EC 2.3.1.191), encoded by gnl_DSMZ_unitig_0_quiver_consensus_1336572_1337624.
- H2O + UDP-2,3-bis(3-hydroxytetradecanoyl)glucosamine → 2 H+ + UMP + Lipid X in the cytosol. UDP-2,3-bis[(3R)-3-hydroxymyristoyl]-alpha-D-glucosamine 2,3-bis[(3R)-3-hydroxymyristoyl]-beta-D-glucosaminyl 1-phosphate phosphohydrolase (EC 3.6.1.54), encoded by gnl_DSMZ_unitig_0_quiver_consensus_4543994_4544743.
- UDP-2,3-bis(3-hydroxytetradecanoyl)glucosamine + Lipid X ⇌ UDP + Lipid A disaccharide in the cytosol. UDP-2,3-bis(3-hydroxytetradecanoyl)glucosamine:2,3-bis-(3-hydroxytetradecanoyl)-alpha-D-glucosaminyl-1-phosphate 2,3-bis(3-hydroxytetradecanoyl)-glucosaminyltransferase (EC 2.4.1.182), encoded by gnl_DSMZ_unitig_0_quiver_consensus_1338953_1340080.
- ATP + Lipid A disaccharide → H+ + ADP + Lipid IV(A) in the cytosol. ATP:2,3,2',3'-tetrakis(3-hydroxytetradecanoyl)-D-glucosaminyl-beta-D-1,6-glucosaminyl-alpha-phosphate 4-O'-phosphotransferase (EC 2.7.1.130), encoded by gnl_DSMZ_unitig_0_quiver_consensus_1949090_1950067.

Genes: gnl_DSMZ_unitig_0_quiver_consensus_4543994_4544743, gnl_DSMZ_unitig_0_quiver_consensus_5823687_5822779, gnl_DSMZ_unitig_0_quiver_consensus_1338953_1340080, gnl_DSMZ_unitig_0_quiver_consensus_1949090_1950067, gnl_DSMZ_unitig_0_quiver_consensus_1336572_1337624, gnl_DSMZ_unitig_0_quiver_consensus_1338174_1338947

Subsystem: lipid IVA biosynthesis (P. putida)